AGORA2 Staphylococcus epidermidis VCU071: Squalene and cholesterol synthesis
Organism: Staphylococcus epidermidis VCU071
7 reactions and 16 genes.

1. (2E,6E)-farnesyl-diphosphate diphosphate-lyase(alpha-farnesene-forming) (FDPDPL)
   Farnesyl diphosphate <=> alpha-Farnesene + Diphosphate  (cytosol)
   Genes: WP_002473559.1 or SEVCU071_RS07980

2. Hydroxymethylglutaryl CoA reductase (ir) (HMGCOARxi), EC 1.1.1.88
   2 H+ + Hydroxymethylglutaryl-CoA + 2 NADH => CoA + (R)-mevalonate + 2 NAD+  (cytosol)
   Genes: SEVCU071_RS10095
   MetaNetX MNXR14942

3. Mevalonate Kinase (ATP) Cytosol (MEVK1c)
   ATP + (R)-mevalonate => (R)-5-phosphonatomevalonate(3-) + ADP + H+  (cytosol)
   Genes: (SEVCU071_RS02930 or WP_002474387.1) or (WP_002474147.1 or SEVCU071_RS04565)
   MetaNetX MNXR3507

4. Phosphomevalonate Kinase, Cytosol (PMEVKc)
   (R)-5-phosphonatomevalonate(3-) + ATP => (R)-5-Diphosphomevalonate + ADP  (cytosol)
   Genes: WP_002474425.1 or SEVCU071_RS02940
   MetaNetX MNXR69766

5. Diphosphomevalonate Decarboxylase, Cytosol (DPMVDc)
   (R)-5-Diphosphomevalonate + ATP => ADP + CO2 + Isopentenyl diphosphate + phosphate  (cytosol)
   Genes: (WP_002474355.1 or SEVCU071_RS02935) or WP_002474696.1
   MetaNetX MNXR68753

6. Isopentenyl-Diphosphate D-Isomerase (IPDDI), EC 5.3.3.2
   Isopentenyl diphosphate <=> Dimethylallyl diphosphate  (cytosol)
   Genes: SEVCU071_RS09645 or SEVCU071_RS02720
   Rhea 23287; KEGG R01123; MetaNetX MNXR100796

7. Hydroxymethylglutaryl CoA synthase (HMGCOAS), EC 2.3.3.10
   CoA + H+ + Hydroxymethylglutaryl-CoA <=> Acetoacetyl-CoA + Acetyl-CoA + H2O  (cytosol)
   Genes: SEVCU071_RS10100 or WP_002473318.1
   MetaNetX MNXR100660

Genes: WP_002474355.1, SEVCU071_RS02935, WP_002474696.1, WP_002473559.1, SEVCU071_RS07980, SEVCU071_RS10095, SEVCU071_RS10100, WP_002473318.1, SEVCU071_RS09645, SEVCU071_RS02720, SEVCU071_RS02930, WP_002474387.1, WP_002474147.1, SEVCU071_RS04565, WP_002474425.1, SEVCU071_RS02940